Lreu_0531 (Lactobacillus_reuteri_MM41A_GEM): Thiamine metabolism
Organism: Limosilactobacillus reuteri
3 reactions and 2 genes.
The model file names no subsystems; reactions are grouped by the subsystem or pathway that their identifiers have in BiGG, VMH, KEGG or MetaCyc, so a group may be only a fragment of its pathway.

1. Thiamine diphosphokinase, EC 2.7.6.2
   ATP + Thiamin → AMP + H+ + Thiamine diphosphate  (cytosol)
   Genes: MBLCLPDI_01298

2. 4 amino 5 hydroxymethyl 2 methylpyrimidine synthetase
   5-amino-1-(5-phospho-D-ribosyl)imidazole + H2O → 4-Amino-5-hydroxymethyl-2-methylpyrimidine + Glycolaldehyde + 0.5 O2 + Phosphate  (cytosol)
   Genes: MBLCLPDI_00098

3. Thiaminase, EC 3.5.99.2
   H2O + Thiamin → 4-Amino-5-hydroxymethyl-2-methylpyrimidine + 4-Methyl-5-(2-hydroxyethyl)-thiazole + H+  (cytosol)

Genes: MBLCLPDI_01298, MBLCLPDI_00098